NP_bin_67_pep (JianfengLiu1/Biohydrogen_GEMs_iMeta): Inorganic Ion Transport and Metabolism
Organism: an organism or community that the file does not name
7 reactions and 4 genes.
The model file names no subsystems; reactions are grouped by the subsystem or pathway that their identifiers have in BiGG, VMH, KEGG or MetaCyc, so a group may be only a fragment of its pathway.

- Cadmium [periplasm] => Cadmium [cytosol]. Cadmium (+2) transport in via permease (no H+), no gene assigned.
- Hydrogen sulfide + 2 O2 => 2 H+ + Sulfate in the cytosol. Hydrogen sulfide oxidation, spontaneous (no gene).
- H+ [periplasm] + Potassium [periplasm] => H+ [cytosol] + Potassium [cytosol]. Potassium transport in via proton symport (periplasm), encoded by NP_bin_67_GM001469.
- ATP [cytosol] + H2O [cytosol] + Manganese [periplasm] => ADP [cytosol] + H+ [cytosol] + Manganese [cytosol] + Phosphate [cytosol]. Manganese Mn2 transport via ABC system periplasm (EC 3.6.3.35), encoded by NP_bin_67_GM001707 and NP_bin_67_GM001708.
- Ammonium [periplasm] <=> Ammonium [cytosol]. Ammonia reversible transport (periplasm), spontaneous (no gene).
- 2 H+ [periplasm] + Magnesium [cytosol] => 2 H+ [cytosol] + Magnesium [periplasm]. Magnesium (Mg+2) transport in/out via proton antiport (periplasm), no gene assigned.
- ATP [cytosol] + H2O [cytosol] + Magnesium [periplasm] => ADP [cytosol] + H+ [cytosol] + Magnesium [cytosol] + Phosphate [cytosol]. Magnesium (Mg+2) ABC transporter (ubtake, periplasm) (EC 3.6.3.2), encoded by NP_bin_67_GM000594.